One subsystem of 1160721.7 (emmamglass/ProbioticsAndWomensHealth), a genome-scale metabolic model of Ruminococcus bicirculans (ex Wegman et al. 2014): 40 reactions.
The model file names no subsystems; reactions are grouped by the subsystem or pathway that their identifiers have in BiGG, VMH, KEGG or MetaCyc, so a group may be only a fragment of its pathway.

1. ATP phosphohydrolase (polar-amino-acid-importing), EC 3.6.3.21
   H2O [extracellular] + L-Tyrosine [extracellular] + ATP [cytosol] -> ADP [cytosol] + Phosphate [cytosol] + H+ [cytosol] + L-Tyrosine [cytosol]

2. Cotransport of L-phenylalanine and H+
   2 L-Phenylalanine [extracellular] + 2 H+ [extracellular] <-> 2 L-Phenylalanine [cytosol] + 2 H+ [cytosol]

3. Biotin ABC transporter
   BIOT [extracellular] + H2O [extracellular] + ATP [cytosol] -> ADP [cytosol] + Phosphate [cytosol] + H+ [cytosol] + BIOT [cytosol]

4. MAN6P transport in/out via proton symport
   D-mannose-6-phosphate [extracellular] + H+ [extracellular] <-> H+ [cytosol] + D-mannose-6-phosphate [cytosol]

5. Mannose-6-phosphate transport via phosphate antiport (periplasm)
   2 Phosphate [extracellular] + D-mannose-6-phosphate [extracellular] <-> 2 Phosphate [cytosol] + D-mannose-6-phosphate [cytosol]

6. calcium efflux  via ABC system, EC 3.6.3.-, 3.6.3.8, 7.2.2.h
   Ca2+ [extracellular] + H2O [extracellular] + ATP [cytosol] <-> Ca2+ [cytosol] + ADP [cytosol] + Phosphate [cytosol] + H+ [cytosol]

7. Thiamine Transport Via Abc System, EC 7.6.2.p
   Thiamin [extracellular] + H2O [extracellular] + ATP [cytosol] -> ADP [cytosol] + Phosphate [cytosol] + H+ [cytosol] + Thiamin [cytosol]

8. Mg2+-Importing Atpase, EC 3.6.3.2, 7.2.2.m
   H2O [extracellular] + ATP [cytosol] + Mg [extracellular] -> ADP [cytosol] + Phosphate [cytosol] + H+ [cytosol] + Mg [cytosol]

9. Monosaccharide-Transporting Atpase, EC 3.6.3.17
   Thyminose [extracellular] + H2O [extracellular] + ATP [cytosol] -> ADP [cytosol] + Phosphate [cytosol] + H+ [cytosol] + Thyminose [cytosol]

10. Cotransport of L-methionine and H+
   2 L-Methionine [extracellular] + 2 H+ [extracellular] <-> 2 L-Methionine [cytosol] + 2 H+ [cytosol]

11. Nonpolar-Amino-Acid-Transporting Atpase, EC 3.6.3.22
   L-Tryptophan [extracellular] + H2O [extracellular] + ATP [cytosol] -> ADP [cytosol] + Phosphate [cytosol] + L-Tryptophan [cytosol] + H+ [cytosol]

12. Pantothenate transport via diffusion (extracellular to periplasm)
   PAN [extracellular] <-> PAN [cytosol]

13. Vitamin B6 Transport (Plasma Membrane)
   Pyridoxol [extracellular] <-> Pyridoxol [cytosol]

14. sulfate transport via sodium symport
   Sulfate [extracellular] + 2 Na+ [extracellular] <-> Sulfate [cytosol] + 2 Na+ [cytosol]

15. Abc-Type Manganese Permease Complex, EC 3.6.3.35, 3.A.1.15.-, 7.2.2.c
   Mn2+ [extracellular] + H2O [extracellular] + ATP [cytosol] <-> Mn2+ [cytosol] + ADP [cytosol] + Phosphate [cytosol] + H+ [cytosol]

16. L-valine transport via ABC system (periplasm), EC 3.6.3.22
   H2O [extracellular] + ATP [cytosol] + L-Valine [extracellular] -> ADP [cytosol] + Phosphate [cytosol] + H+ [cytosol] + L-Valine [cytosol]

17. Trithionate Reductase
   Trithionate [extracellular] + Menaquinol 8 [extracellular] <-> Menaquinone 8 [cytosol] + Sulfite [cytosol] + H2S2O3 [cytosol]

18. Nicotinamide Transport
   Nicotinamide [extracellular] <-> Nicotinamide [cytosol]

19. Nonpolar-Amino-Acid-Transporting Atpase, EC 3.6.3.22
   L-Proline [extracellular] + H2O [extracellular] + ATP [cytosol] -> ADP [cytosol] + Phosphate [cytosol] + H+ [cytosol] + L-Proline [cytosol]

20. Trans-Rxnavi-26458.Ce.Brachyexp.Adenosine_Adenosine
   Adenosine [extracellular] <-> Adenosine [cytosol]

21. Rxnbwi-115367.Ce
   Co2+ [extracellular] + H2O [extracellular] + ATP [cytosol] <-> ADP [cytosol] + Phosphate [cytosol] + H+ [cytosol] + Co2+ [cytosol]

22. Light_rxn_1
   2 NADPH [cytosol] + O2 [cytosol] + 14 H+ [cytosol] -> 2 H2O [extracellular] + 2 NADP [cytosol] + 12 H+ [extracellular]

23. Chloride/Proton Antiport
   2 Cl- [extracellular] + H+ [extracellular] <-> H+ [cytosol] + 2 Cl- [cytosol]

24. cytidine transport via diffusion (extracellular to periplasm)
   Cytidine [extracellular] <-> Cytidine [cytosol]

25. Cotransport of L-histidine and H+
   2 H+ [extracellular] + 2 L-Histidine [extracellular] <-> 2 H+ [cytosol] + 2 L-Histidine [cytosol]

26. Riboflavin permease
   Riboflavin [extracellular] <-> Riboflavin [cytosol]

27. nitrite Reductase (Menaquinole-8, periplasm)
   H+ [extracellular] + Nitrite [extracellular] + 3 Menaquinol 8 [extracellular] -> 2 H2O [cytosol] + NH3 [cytosol] + 3 Menaquinone 8 [cytosol]

28. Nitrite Transport In Via Proton Symport, Reversible
   Nitrite [extracellular] + H+ [extracellular] <-> H+ [cytosol] + Nitrite [cytosol]

29. Cotransport of L-leucine and H+
   2 H+ [extracellular] + 2 L-Leucine [extracellular] <-> 2 H+ [cytosol] + 2 L-Leucine [cytosol]

30. Folate Transport (Plasma Membrane)
   Folate [extracellular] <-> Folate [cytosol]

31. Cotransport of L-glycine and H+
   2 Glycine [extracellular] + 2 H+ [extracellular] <-> 2 Glycine [cytosol] + 2 H+ [cytosol]

32. Trans-Rxnbwi-115362.Ce.Maizeexp.Asn_Asn
   L-Asparagine [extracellular] <-> L-Asparagine [cytosol]

33. L-threonine transport via diffusion (extracellular to periplasm)
   L-Threonine [extracellular] <-> L-Threonine [cytosol]

34. L-lysine transport via diffusion (extracellular to periplasm)
   L-Lysine [extracellular] <-> L-Lysine [cytosol]

35. sodium independent glutamine/arginine exchange
   L-Arginine [extracellular] + L-Glutamine [extracellular] <-> L-Arginine [cytosol] + L-Glutamine [cytosol]

36. L-Isoleucine Transport In Via Sodium Symport
   L-Isoleucine [extracellular] + Na+ [extracellular] <-> L-Isoleucine [cytosol] + Na+ [cytosol]

37. Cotransport of L-cysteine and H+
   2 H+ [extracellular] + 2 L-Cysteine [extracellular] <-> 2 H+ [cytosol] + 2 L-Cysteine [cytosol]

38. aspartate-glutamate peroxisomal shuttle
   L-Glutamate [extracellular] + L-Aspartate [extracellular] <-> L-Glutamate [cytosol] + L-Aspartate [cytosol]

39. Cotransport of L-serine and H+
   2 L-Serine [extracellular] + 2 H+ [extracellular] <-> 2 L-Serine [cytosol] + 2 H+ [cytosol]

40. Cotransport of L-alanine and H+
   2 L-Alanine [extracellular] + 2 H+ [extracellular] <-> 2 L-Alanine [cytosol] + 2 H+ [cytosol]

Subsystem: Transport